Folate biosynthesis - Methanosphaera sp. BMS
KEGG pathway metb00790
Organism: Methanosphaera sp. BMS (Prokaryotes > Archaea > Methanobacteriota > Methanosphaera)
The steps and any description are KEGG's general ones. This genome's genes are matched to them by orthology.
Only part of this genome's gene assignments is listed here.
Class: Metabolism > Metabolism of cofactors and vitamins

Reactions:
- 7,8-Dihydroneopterin => 6-(Hydroxymethyl)-7,8-dihydropterin. 7,8-Dihydroneopterin <=> Glycolaldehyde + 6-(Hydroxymethyl)-7,8-dihydropterin (R03504, EC 4.1.2.25). Catalysed by dihydroneopterin aldolase: AW729_08545.
- 6-(Hydroxymethyl)-7,8-dihydropterin => 6-Hydroxymethyl-7,8-dihydropterin diphosphate. ATP + 6-(Hydroxymethyl)-7,8-dihydropterin <=> AMP + 6-Hydroxymethyl-7,8-dihydropterin diphosphate (R03503, EC 2.7.6.3). Catalysed by 2-amino-4-hydroxy-6-hydroxymethyldihydropteridine diphosphokinase: AW729_04670.
- 7,8-Dihydroneopterin 3'-triphosphate => 6-Carboxy-5,6,7,8-tetrahydropterin. 7,8-Dihydroneopterin 3'-triphosphate + H2O <=> 6-Carboxy-5,6,7,8-tetrahydropterin + Acetaldehyde + Triphosphate (R09959, EC 4.1.2.50). Catalysed by 6-pyruvoyltetrahydropterin/6-carboxytetrahydropterin synthase: AW729_08325.
- 6-Carboxy-5,6,7,8-tetrahydropterin => 7-Carboxy-7-carbaguanine. 6-Carboxy-5,6,7,8-tetrahydropterin <=> 7-Carboxy-7-carbaguanine + Ammonia (R10002, EC 4.3.99.3). Catalysed by 7-carboxy-7-deazaguanine synthase: AW729_08330.
- 7-Carboxy-7-carbaguanine => 7-Cyano-7-carbaguanine. 2 ATP + Ammonia + 7-Carboxy-7-carbaguanine <=> 2 AMP + 2 Diphosphate + 7-Cyano-7-carbaguanine (R09978, EC 6.3.4.20). Catalysed by 7-cyano-7-deazaguanine synthase: AW729_09905.
- 7,8-Dihydroneopterin 3'-triphosphate => 6-Pyruvoyltetrahydropterin. 7,8-Dihydroneopterin 3'-triphosphate <=> 6-Pyruvoyltetrahydropterin + Triphosphate (R04286, EC 4.2.3.12). Catalysed by 6-pyruvoyltetrahydropterin/6-carboxytetrahydropterin synthase: AW729_08325.
- GTP => 7,8-Dihydroneopterin 2',3'-cyclic phosphate. GTP + H2O <=> 7,8-Dihydroneopterin 2',3'-cyclic phosphate + Formate + Diphosphate (R10348, EC 3.5.4.39). Catalysed by GTP cyclohydrolase IV: AW729_05680.
- 7,8-Dihydromethanopterin => 5,6,7,8-Tetrahydromethanopterin. 5,6,7,8-Tetrahydromethanopterin + Acceptor <=> 7,8-Dihydromethanopterin + Reduced acceptor (R10802, EC 1.5.99.15). Catalysed by dihydromethanopterin reductase (acceptor): AW729_08040.
- 5-Phospho-alpha-D-ribose 1-diphosphate + 4-Hydroxybenzoate => 4-(beta-D-Ribofuranosyl)phenol 5'-phosphate. 5-Phospho-alpha-D-ribose 1-diphosphate + 4-Hydroxybenzoate <=> 4-(beta-D-Ribofuranosyl)phenol 5'-phosphate + CO2 + Diphosphate (R11102, EC 2.4.2.54). Catalysed by beta-ribofuranosylaminobenzene 5'-phosphate synthase: AW729_05205.
